Pentose phosphate pathway in Oscillibacter valericigenes Sjm18-20
Subsystem of KBase model GCF_000283575.1, a genome-scale metabolic model of Oscillibacter valericigenes Sjm18-20. It holds 10 reactions and 12 genes.
The model file names no subsystems; reactions are grouped by the subsystem or pathway that their identifiers have in BiGG, VMH, KEGG or MetaCyc, so a group may be only a fragment of its pathway.

reaction | equation | compartment | EC | gene rule | PMID
rxn00772_c0: ATP:D-ribose 5-phosphotransferase | ATP + D-Ribose ⇌ ADP + H+ + ribose-5-phosphate | cytosol | 2.7.1.15 | OBV_RS05275 and OBV_RS00940 | -
rxn00777_c0: D-ribose-5-phosphate aldose-ketose-isomerase | ribose-5-phosphate ⇌ D-Ribulose5-phosphate | cytosol | 5.3.1.6 | OBV_RS00340 | -
rxn01116_c0: D-Ribulose-5-phosphate 3-epimerase | D-Ribulose5-phosphate ⇌ D-Xylulose5-phosphate | cytosol | 5.1.3.1 | OBV_RS02840 | -
rxn01187_c0: D-Xylulose 5-phosphate D-glyceraldehyde-3-phosphate-lyase (adding phosphate; acetyl-phosphate-forming) | Phosphate + D-Xylulose5-phosphate → H2O + Glyceraldehyde3-phosphate + Acetylphosphate | cytosol | 4.1.2.22, 4.1.2.9 | OBV_RS05830 | -
rxn03884_c0: 2-dehydro-3-deoxy-D-gluconate-6-phosphate D-glyceraldehyde-3-phosphate-lyase | 2-Keto-3-deoxy-6-phosphogluconate ⇌ Pyruvate + Glyceraldehyde3-phosphate | cytosol | 4.1.2.-, 4.1.2.14 | OBV_RS15855 and OBV_RS05215 | -
rxn00784_c0: 2-deoxy-D-ribose-5-phosphate acetaldehyde-lyase (D-glyceraldehyde-3-phosphate-forming) | deoxyribose-5-phosphate ⇌ Acetaldehyde + Glyceraldehyde3-phosphate | cytosol | 4.1.2.4 | OBV_RS16530 | -
rxn01200_c0: Sedoheptulose-7-phosphate:D-glyceraldehyde-3-phosphate glycolaldehyde transferase | Glyceraldehyde3-phosphate + Sedoheptulose7-phosphate ⇌ ribose-5-phosphate + D-Xylulose5-phosphate | cytosol | 2.2.1.1 | OBV_RS17145 or OBV_RS17140 | -
rxn00770_c0: ATP:D-ribose-5-phosphate diphosphotransferase | ATP + ribose-5-phosphate ⇌ AMP + H+ + PRPP | cytosol | 2.7.6.1 | OBV_RS01365 | -
rxn01123_c0: ATP:2-dehydro-3-deoxy-D-gluconate 6-phosphotransferase | ATP + 2-keto-3-deoxygluconate ⇌ ADP + H+ + 2-Keto-3-deoxy-6-phosphogluconate | cytosol | 2.7.1.178, 2.7.1.45 | OBV_RS05220 | -
rxn01987_c0: Deoxyribokinase | ADP + H+ + deoxyribose-5-phosphate ⇌ ATP + Thyminose | cytosol | 2.7.1.15 | OBV_RS00940 and OBV_RS05275 | -